One subsystem of NCI_H226 (SysBioChalmers/EnzymeConstrained_humanModels), a genome-scale metabolic model of Homo sapiens: 29 reactions and 11 genes.

reaction | equation | compartment | EC | gene rule | PMID
HMR_7225 | H2O + heparan sulfate proteoglycan => [protein]-L-serine + heparan sulfate, free chain | lysosome | 3.2.1.166 | HPSE | -
HMR_7226 | H2O + heparan sulfate, free chain => H+ + heparan sulfate, degradation product 1 + sulfate | lysosome | 3.1.6.14 | GNS | -
HMR_7227 | H2O + heparan sulfate, degradation product 1 => H+ + heparan sulfate, degradation product 2 + sulfate | lysosome | 3.10.1.1 | SGSH | -
HMR_7228 | acetyl-CoA [cytosol] + heparan sulfate, degradation product 2 [lysosome] => CoA [cytosol] + heparan sulfate, degradation product 3 [lysosome] | several | 2.3.1.78 | HGSNAT | -
HMR_7229 | H2O + heparan sulfate, degradation product 3 => heparan sulfate, degradation product 4 + N-acetylglucosamine | lysosome | 3.2.1.50 | NAGLU | -
HMR_7230 | H2O + heparan sulfate, degradation product 4 => heparan sulfate, degradation product 5 + L-iduronic acid | lysosome | 3.2.1.76 | IDUA | -
HMR_7231 | H2O + heparan sulfate, degradation product 5 => H+ + heparan sulfate, degradation product 6 + sulfate | lysosome | 3.1.6.14 | GNS | -
HMR_7232 | H2O + heparan sulfate, degradation product 6 => H+ + heparan sulfate, degradation product 7 + sulfate | lysosome | 3.10.1.1 | SGSH | -
HMR_7233 | acetyl-CoA [cytosol] + heparan sulfate, degradation product 7 [lysosome] => CoA [cytosol] + heparan sulfate, degradation product 8 [lysosome] | several | 2.3.1.78 | HGSNAT | -
HMR_7234 | H2O + heparan sulfate, degradation product 8 => heparan sulfate, degradation product 9 + N-acetylglucosamine | lysosome | 3.2.1.50 | NAGLU | -
HMR_7235 | H2O + heparan sulfate, degradation product 9 => glucuronate + heparan sulfate, degradation product 10 | lysosome | 3.2.1.31 | GUSB | -
HMR_7236 | H2O + heparan sulfate, degradation product 10 => H+ + heparan sulfate, degradation product 11 + sulfate | lysosome | - | - | -
HMR_7237 | H2O + heparan sulfate, degradation product 11 => H+ + heparan sulfate, degradation product 12 + sulfate | lysosome | 3.1.6.14 | GNS | -
HMR_7238 | H2O + heparan sulfate, degradation product 12 => H+ + heparan sulfate, degradation product 13 + sulfate | lysosome | 3.10.1.1 | SGSH | -
HMR_7239 | acetyl-CoA [cytosol] + heparan sulfate, degradation product 13 [lysosome] => CoA [cytosol] + heparan sulfate, degradation product 14 [lysosome] | several | 2.3.1.78 | HGSNAT | -
HMR_7240 | H2O + heparan sulfate, degradation product 14 => heparan sulfate, degradation product 15 + N-acetylglucosamine | lysosome | 3.2.1.50 | NAGLU | -
HMR_7241 | H2O + heparan sulfate, degradation product 15 => H+ + heparan sulfate, degradation product 16 + sulfate | lysosome | 3.1.6.13 | IDS | -
HMR_7242 | H2O + heparan sulfate, degradation product 16 => heparan sulfate, degradation product 17 + L-iduronic acid | lysosome | 3.2.1.76 | IDUA | -
HMR_7243 | H2O + heparan sulfate, degradation product 17 => H+ + heparan sulfate, degradation product 18 + sulfate | lysosome | - | - | -
HMR_7244 | H2O + heparan sulfate, degradation product 18 => H+ + heparan sulfate, degradation product 19 + sulfate | lysosome | 3.10.1.1 | SGSH | -
HMR_7245 | acetyl-CoA [cytosol] + heparan sulfate, degradation product 19 [lysosome] => CoA [cytosol] + heparan sulfate, degradation product 20 [lysosome] | several | 2.3.1.78 | HGSNAT | -
HMR_7246 | H2O + heparan sulfate, degradation product 20 => heparan sulfate, degradation product 21 + N-acetylglucosamine | lysosome | 3.2.1.50 | NAGLU | -
HMR_7247 | H2O + heparan sulfate, degradation product 21 => H+ + heparan sulfate, degradation product 22 + sulfate | lysosome | 3.1.6.13 | IDS | -
HMR_7248 | H2O + heparan sulfate, degradation product 22 => heparan sulfate, degradation product 23 + L-iduronic acid | lysosome | 3.2.1.76 | IDUA | -
HMR_7249 | H2O + heparan sulfate, degradation product 23 => H+ + heparan sulfate, degradation product 24 + sulfate | lysosome | - | - | -
HMR_7250 | H2O + heparan sulfate, degradation product 24 => heparan sulfate, degradation product 25 + N-acetylglucosamine | lysosome | 3.2.1.50 | NAGLU | -
HMR_7571 | H2O + hyaluronate => glucuronate + hyaluronan degradation product 1 | lysosome | 3.2.1.31 | GUSB | -
HMR_7572 | H2O + hyaluronan degradation product 1 => hyaluronan biosynthesis, precursor 1 + N-acetylglucosamine | lysosome | 3.2.1.52 | HEXB or HEXD or HEXA | -
HMR_7573 | 2 H2O + hyaluronan biosynthesis, precursor 1 => glucuronate + N-acetylglucosamine | lysosome | - | GUSB | -

Genes: HPSE, GNS, SGSH, HGSNAT, NAGLU, IDUA, GUSB, IDS, HEXB, HEXD, HEXA

Subsystem: Heparan sulfate degradation